BU_carveme_hom (zimmmermann-kogadeeva-group/GEMsembler): Purine and Pyrimidine Biosynthesis
Organism: an organism or community that the file does not name
25 reactions and 30 genes.
The model file names no subsystems; reactions are grouped by the subsystem or pathway that their identifiers have in BiGG, VMH, KEGG or MetaCyc, so a group may be only a fragment of its pathway.

reaction | equation | compartment | EC | gene rule | PMID
Adenylosuccinate synthase | L-Aspartate + GTP + IMP → N6-(1,2-Dicarboxyethyl)-AMP + GDP + 2 H+ + Phosphate | cytosol | 6.3.4.4 | WP_005826216.1 | -
Adenylsuccinate lyase | N6-(1,2-Dicarboxyethyl)-AMP ⇌ AMP + Fumarate | cytosol | 4.3.2.2 | WP_005829591.1 | -
Adenylosuccinate lyase | (S)-2-[5-Amino-1-(5-phospho-D-ribosyl)imidazole-4-carboxamido]succinate ⇌ 5-Amino-1-(5-Phospho-D-ribosyl)imidazole-4-carboxamide + Fumarate | cytosol | 4.3.2.2 | WP_005829591.1 | -
Phosphoribosylaminoimidazolecarboxamide formyltransferase | 10-Formyltetrahydrofolate + 5-Amino-1-(5-Phospho-D-ribosyl)imidazole-4-carboxamide ⇌ 5-Formamido-1-(5-phospho-D-ribosyl)imidazole-4-carboxamide + 5,6,7,8-Tetrahydrofolate | cytosol | 2.1.2.3 | WP_005824030.1 or WP_005828546.1 | -
IMP cyclohydrolase | H2O + IMP ⇌ 5-Formamido-1-(5-phospho-D-ribosyl)imidazole-4-carboxamide | cytosol | 2.1.2.3, 3.5.4.10 | WP_005828546.1 | -
Phosphoribosylglycinamide formyltransferase | 10-Formyltetrahydrofolate + N1-(5-Phospho-D-ribosyl)glycinamide ⇌ N2-Formyl-N1-(5-phospho-D-ribosyl)glycinamide + H+ + 5,6,7,8-Tetrahydrofolate | cytosol | 2.1.2.2 | WP_008662068.1 | -
Phosphoribosylformylglycinamidine synthase | ATP + N2-Formyl-N1-(5-phospho-D-ribosyl)glycinamide + L-Glutamine + H2O → ADP + 2-(Formamido)-N1-(5-phospho-D-ribosyl)acetamidine + L-Glutamate + 2 H+ + Phosphate | cytosol | 6.3.5.3 | WP_005826312.1 | -
Phosphoribosylaminoimidazole synthase | ATP + 2-(Formamido)-N1-(5-phospho-D-ribosyl)acetamidine → ADP + 5-amino-1-(5-phospho-D-ribosyl)imidazole + H+ + Phosphate | cytosol | 6.3.3.1 | WP_005835357.1 | -
Fumarate dependent DHORD | (S)-Dihydroorotate + Fumarate → Orotate + Succinate | cytosol | 1.3.98.1 | WP_005831370.1 | -
Orotate phosphoribosyltransferase | Orotidine 5'-phosphate + Diphosphate ⇌ Orotate + 5-Phospho-alpha-D-ribose 1-diphosphate | cytosol | 2.4.2.10 | WP_005825142.1 | -
Glutamine phosphoribosyldiphosphate amidotransferase | L-Glutamine + H2O + 5-Phospho-alpha-D-ribose 1-diphosphate → L-Glutamate + Diphosphate + 5-Phospho-beta-D-ribosylamine | cytosol | 2.4.2.14 | WP_005826808.1 or WP_005827619.1 | -
Phosphoribosylglycinamide synthase | ATP + Glycine + 5-Phospho-beta-D-ribosylamine ⇌ ADP + N1-(5-Phospho-D-ribosyl)glycinamide + H+ + Phosphate | cytosol | 6.3.4.13 | WP_005830971.1 | -
GAR transformylase-T | ATP + Formate + N1-(5-Phospho-D-ribosyl)glycinamide → ADP + N2-Formyl-N1-(5-phospho-D-ribosyl)glycinamide + H+ + Phosphate | cytosol | 2.1.2.- | WP_005827720.1 or WP_005829494.1 or WP_008662068.1 | -
Aspartate carbamoyltransferase | L-Aspartate + Carbamoyl phosphate → N-Carbamoyl-L-aspartate + H+ + Phosphate | cytosol | 2.1.3.2 | WP_005829081.1 or WP_034525538.1 or (WP_005829081.1 and WP_005829083.1) | -
Dihydroorotase | (S)-Dihydroorotate + H2O ⇌ N-Carbamoyl-L-aspartate + H+ | cytosol | 3.5.2.3 | WP_005826696.1 or WP_034525538.1 | -
CTP synthase (glutamine) | ATP + L-Glutamine + H2O + UTP → ADP + CTP + L-Glutamate + 2 H+ + Phosphate | cytosol | 6.3.4.2 | WP_005829157.1 | -
Dihydroorotic acid (menaquinone-8) | (S)-Dihydroorotate + Menaquinone 8 → Menaquinol 8 + Orotate | cytosol | - | WP_005827777.1 or (WP_005827775.1 and WP_005827777.1) | -
Dihydoorotic acid dehydrogenase  irreversible | (S)-Dihydroorotate + O2 → Hydrogen peroxide + Orotate | cytosol | 1.3.99.11 | WP_005827777.1 | -
IMP dehydrogenase | H2O + IMP + Nicotinamide adenine dinucleotide → H+ + Nicotinamide adenine dinucleotide - reduced + Xanthosine 5'-phosphate | cytosol | 1.1.1.205 | WP_005829561.1 | -
GMP synthase | ATP + Ammonium + Xanthosine 5'-phosphate → AMP + GMP + 2 H+ + Diphosphate | cytosol | 6.3.5.2 | WP_005823593.1 | -
Guanylate kinase  GMPdATP | DATP + GMP ⇌ DADP + GDP | cytosol | 2.7.4.8 | WP_005826973.1 | -
GMP synthase | ATP + L-Glutamine + H2O + Xanthosine 5'-phosphate → AMP + L-Glutamate + GMP + 2 H+ + Diphosphate | cytosol | 6.3.5.2 | WP_005823593.1 | -
Orotidine-5'-phosphate decarboxylase | H+ + Orotidine 5'-phosphate → CO2 + UMP | cytosol | 4.1.1.23 | WP_005823701.1 | -
Phosphoribosylaminoimidazolesuccinocarboxamide synthase | 5-amino-1-(5-phospho-D-ribosyl)imidazole-4-carboxylate + L-Aspartate + ATP → (S)-2-[5-Amino-1-(5-phospho-D-ribosyl)imidazole-4-carboxamido]succinate + ADP + H+ + Phosphate | cytosol | 6.3.2.6 | WP_005823683.1 | -
YUMP synthetase | Alpha-D-Ribose 5-phosphate + Uracil ⇌ H2O + Pseudouridine 5 phosphate | cytosol | - | WP_005823662.1 or WP_005825294.1 or (WP_005825168.1 and WP_008664272.1) | -

Genes: WP_005829591.1, WP_005826216.1, WP_005824030.1, WP_005828546.1, WP_005829081.1, WP_034525538.1, WP_005829083.1, WP_005829157.1, WP_005827777.1, WP_005827775.1, WP_005831370.1, WP_005826696.1, WP_008662068.1, WP_005827720.1, WP_005829494.1, WP_005826973.1, WP_005826808.1, WP_005827619.1, WP_005823593.1, WP_005829561.1, WP_005823701.1, WP_005825142.1, WP_005830971.1, WP_005835357.1, WP_005823683.1, WP_005826312.1, WP_005823662.1, WP_005825294.1, WP_005825168.1, WP_008664272.1